Phenazine biosynthesis in an organism that the file does not name
Subsystem of halo_metacyc_kegg (Halo-GEM), a genome-scale metabolic model of an organism that the file does not name. It holds 7 reactions.

- (1R,6R)-1,4,5,5a,6,9-Hexahydrophenazine-1,6-dicarboxylate + oxygen ⇌ (1R,10aS)-1,4,10,10a-Tetrahydrophenazine-1-carboxylate + CO2 + hydrogen peroxide in the system. R11570, no gene assigned.
- (1R,10aS)-1,4,10,10a-Tetrahydrophenazine-1-carboxylate ⇌ (1R)-1,4,5,10-Tetrahydrophenazine-1-carboxylate in the system. R11571, no gene assigned.
- (1R)-1,4,5,10-Tetrahydrophenazine-1-carboxylate + oxygen ⇌ CO2 + 5,10-dihydrophenazine + hydrogen peroxide in the system. R11572, no gene assigned.
- (5aS)-5,5a-Dihydrophenazine-1,6-dicarboxylate ⇌ 5,10-Dihydrophenazine-1,6-dicarboxylate in the system. R11574, no gene assigned.
- 5,10-Dihydrophenazine-1,6-dicarboxylate + oxygen ⇌ Phenazine-1,6-dicarboxylic acid + hydrogen peroxide in the system. R11575, no gene assigned.
- (10aS)-10,10a-Dihydrophenazine-1-carboxylate ⇌ 5,10-Dihydrophenazine-1-carboxylate in the system. R11576, no gene assigned.
- 5,10-Dihydrophenazine-1-carboxylate + oxygen ⇌ Phenazine-1-carboxylate + hydrogen peroxide in the system. R11577, no gene assigned.